One subsystem of AGORA2 Campylobacter jejuni subsp jejuni 2008 1025, a genome-scale metabolic model of Campylobacter jejuni subsp jejuni 2008 1025, version 2.01: 3 reactions and 2 genes.

- Dimethylallyl diphosphate + Isopentenyl diphosphate → Geranyl diphosphate + Diphosphate in the cytosol. Dimethylallyltranstransferase (EC 2.5.1.1), encoded by unknown gene and CJE145_RS04875 and unknown genes.
- Geranyl diphosphate + Isopentenyl diphosphate → Farnesyl diphosphate + Diphosphate in the cytosol. Geranyltranstransferase (EC 2.5.1.10), encoded by unknown genes and CJE145_RS04875 and unknown gene) or CJE145_RS04875.
- Farnesyl diphosphate + Isopentenyl diphosphate → Diphosphate + trans,trans,cis-Geranylgeranyl diphosphate in the cytosol. Farnesyltranstransferase (Trans, Trans, Cis-Geranylgeranyl Diphosphate-Generating) (EC 2.5.1.-), encoded by CJE145_RS01055.

Subsystem: Cholesterol metabolism